One carbon pool by folate in Clostridium tetani E88
Subsystem of Clostridium tetani E88 (ModelSEED/ProjectNotebooks), a genome-scale metabolic model of Clostridium tetani E88. It holds 8 reactions and 5 genes.
The model file names no subsystems; reactions are grouped by the subsystem or pathway that their identifiers have in BiGG, VMH, KEGG or MetaCyc, so a group may be only a fragment of its pathway.

reaction | equation | compartment | EC | gene rule | PMID
rxn00910: 5-methyltetrahydrofolate:NADP+ oxidoreductase | 5-Methyltetrahydrofolate + NADP <=> H+ + 5-10-Methylenetetrahydrofolate + NADPH | cytosol | 1.5.1.20 | GAP | -
rxn00907: 5,10-methylenetetrahydrofolate:NADP+ oxidoreductase | 5-10-Methylenetetrahydrofolate + NADP <=> 5-10-Methenyltetrahydrofolate + NADPH | cytosol | 1.5.1.5 | peg_1411 | -
rxn01654: 5-Formiminotetrahydrofolate ammonia-lyase (cyclizing) | 2 H+ + 5-Formiminotetrahydrofolate <=> 5-10-Methenyltetrahydrofolate + NH3 | cytosol | 4.3.1.4 | peg_2066 | -
rxn01211: 5,10-Methenyltetrahydrofolate 5-hydrolase(decyclizing) | 5-10-Methenyltetrahydrofolate + H2O <=> H+ + 10-Formyltetrahydrofolate | cytosol | 3.5.4.9 | peg_2067 or peg_1411 | -
rxn00690: Formate:tetrahydrofolate ligase (ADP-forming) | Formate + Tetrahydrofolate + ATP <=> ADP + Phosphate + 10-Formyltetrahydrofolate | cytosol | 6.3.4.3 | peg_2067 | -
rxn01653: 5-Formyltetrahydrofolate cyclo-ligase (ADP-forming) | 5-Formyltetrahydrofolate + ATP => ADP + Phosphate + 5-10-Methenyltetrahydrofolate | cytosol | 6.3.3.2 | peg_882 | -
rxn00686: 5,6,7,8-Tetrahydrofolate:NADP+ oxidoreductase | NADP + Tetrahydrofolate <=> H+ + Dihydrofolate + NADPH | cytosol | 1.5.1.3 | GAP | -
rxn01602: Dihydrofolate:NADP+ oxidoreductase | Dihydrofolate + NADP <=> Folate + H+ + NADPH | cytosol | 1.5.1.3 | GAP | -

Genes: GAP, peg_1411, peg_882, peg_2066, peg_2067